PWY-8142 in Thalassiosira pseudonana
Subsystem of 16bestgem Thalassiosira pseudonana, a genome-scale metabolic model of Thalassiosira pseudonana. It holds 3 reactions and 7 genes.

1. myo-Inositol:oxygen oxidoreductase
   dioxygen + myo-inositol → aldehydo-D-glucuronate + H2O + H+  (cytosol)
   Genes: (THAPSDRAFT_31382) or (THAPSDRAFT_269590)

2. L-Gulonate:NADP+ 6-oxidoreductase
   aldehydo-D-glucuronate + NADPH + H+ → L-gulonate + NADP+  (cytosol)
   Genes: THAPSDRAFT_40021

3. L-Gulono-1,4-lactone lactonohydrolase
   H2O + L-gulono-1,4-lactone ⇌ H+ + L-gulonate  (cytosol)
   Genes: (THAPSDRAFT_21332) or (THAPSDRAFT_3611) or (THAPS_7230) or (THAPSDRAFT_4338)